One subsystem of KBase model GCF_000023825.1, a genome-scale metabolic model of Pedobacter heparinus DSM 2366: 14 reactions and 8 genes.
The model file names no subsystems; reactions are grouped by the subsystem or pathway that their identifiers have in BiGG, VMH, KEGG or MetaCyc, so a group may be only a fragment of its pathway.

1. dimethyallyl diphosphate:NADP+ oxidoreductase, EC 1.17.1.2
   NADPH + H+ + 1-Hydroxy-2-methyl-2-butenyl 4-diphosphate → H2O + NADP + DMAPP  (cytosol)
   Genes: PHEP_RS18055

2. Isopentenyl-diphosphate delta3-delta2-isomerase, EC 5.3.3.2
   Isopentenyldiphosphate ⇌ DMAPP  (cytosol)
   Genes: PHEP_RS11290

3. Dimethylallyl-diphosphate:isopentenyl-diphosphate, EC 2.5.1.1
   Isopentenyldiphosphate + DMAPP → PPi + H+ + Geranyldiphosphate  (cytosol)
   Genes: PHEP_RS08150

4. Geranyl-diphosphate:isopentenyl-diphosphate geranyltrans-transferase, EC 2.5.1.10
   Isopentenyldiphosphate + Geranyldiphosphate → PPi + H+ + Farnesyldiphosphate  (cytosol)
   Genes: PHEP_RS08150

5. trans,trans-Farnesyl-diphosphate:isopentenyl-diphosphate farnesyltranstransferase, EC 2.5.1.29
   Isopentenyldiphosphate + Farnesyldiphosphate → PPi + H+ + Geranylgeranyl diphosphate  (cytosol)
   Genes: PHEP_RS08150

6. Undecaprenyl diphosphate synthase, EC 2.5.1.31
   8 Isopentenyldiphosphate + Farnesyldiphosphate ⇌ 8 PPi + 8 H+ + Bactoprenyl diphosphate  (cytosol)
   Genes: PHEP_RS04935

7. (2E,6E)-farnesyl-diphosphate:isopentenyl-diphosphate farnesyltranstransferase (adding 3 isopentenyl units), EC 2.5.1.83
   3 Isopentenyldiphosphate + Farnesyldiphosphate → 3 PPi + 3 H+ + all-trans-Hexaprenyl diphosphate  (cytosol)

8. 1-Deoxy-D-xylulose-5-phosphate isomeroreductase, EC 1.1.1.267
   NADP + 2-C-methyl-D-erythritol4-phosphate ⇌ NADPH + H+ + 1-deoxy-D-xylulose5-phosphate  (cytosol)
   Genes: PHEP_RS15805

9. 1-hydroxy-2-methyl-2-(E)-butenyl 4-diphosphate reductase (dmpp), EC 1.17.1.2
   NADH + H+ + 1-Hydroxy-2-methyl-2-butenyl 4-diphosphate → H2O + NAD + DMAPP  (cytosol)
   Genes: PHEP_RS18055

10. isopentenyl-diphosphate:NAD+ oxidoreductase, EC 1.17.1.2
   NADH + H+ + 1-Hydroxy-2-methyl-2-butenyl 4-diphosphate → H2O + NAD + Isopentenyldiphosphate  (cytosol)
   Genes: PHEP_RS18055

11. CTP: 2-C-Methyl-D-erythritol 4-phosphate cytidylyltransferase, EC 2.7.7.60
   CTP + 2-C-methyl-D-erythritol4-phosphate ⇌ PPi + 4--cytidine5-diphospho-2-C-methyl-D-erythritol  (cytosol)
   Genes: PHEP_RS12760

12. ATP:4-(Cytidine 5'-diphospho)-2-C-methyl-D-erythritol 2-phosphotransferase, EC 2.7.1.148
   ATP + 4--cytidine5-diphospho-2-C-methyl-D-erythritol ⇌ ADP + H+ + 2-phospho-4--cytidine5-diphospho-2-C-methyl-D-erythritol  (cytosol)
   Genes: PHEP_RS07115

13. 2-Phospho-4-(cytidine 5'-diphospho)-2-C-methyl-D-erythritol CMP-lyase (cyclizing), EC 4.6.1.12
   2-phospho-4--cytidine5-diphospho-2-C-methyl-D-erythritol ⇌ CMP + 2-C-methyl-D-erythritol2-4-cyclodiphosphate  (cytosol)
   Genes: PHEP_RS20245

14. isopentenyl-diphosphate:NAD(P)+ oxidoreductase, EC 1.17.1.2
   NADPH + H+ + 1-Hydroxy-2-methyl-2-butenyl 4-diphosphate → H2O + NADP + Isopentenyldiphosphate  (cytosol)
   Genes: PHEP_RS18055

Genes: PHEP_RS18055, PHEP_RS08150, PHEP_RS15805, PHEP_RS11290, PHEP_RS20245, PHEP_RS07115, PHEP_RS12760, PHEP_RS04935

Subsystem: Terpenoid backbone biosynthesis